A KEGG organism pathway
Organism: Tarenaya hassleriana (spider flower) (Eukaryotes > Plants > Eudicots > Caper family) (part 4 of 13)
Projected from a reference pathway through KEGG orthologs, so not all of it need apply to this organism.

[Reaction sequence 27]
7. L-Galactose <=> L-Galactono-1,4-lactone. L-Galactose + NAD+ <=> L-Galactono-1,4-lactone + NADH + H+ (R07675, EC 1.1.1.316). Catalysed by L-galactose dehydrogenase: 104807192.
8. L-Galactono-1,4-lactone <=> Ascorbate. L-Galactono-1,4-lactone + 2 Ferricytochrome c <=> Ascorbate + 2 Ferrocytochrome c + 2 H+ (R00640, EC 1.3.2.3). Catalysed by L-galactono-1,4-lactone dehydrogenase: 104816408.

[Reaction sequence 28]
1. Geranylgeranyl diphosphate <=> ent-Copalyl diphosphate (R02068, EC 5.5.1.13). Catalysed by ent-copalyl diphosphate synthase: 104801236.
2. ent-Copalyl diphosphate <=> ent-Kaurene. ent-Copalyl diphosphate <=> ent-Kaurene + Diphosphate (R05092, EC 4.2.3.19). Catalysed by ent-kaurene synthase: 104812382.
3. ent-Kaurene <=> Kaur-16-en-18-ol. ent-Kaurene + [Reduced NADPH---hemoprotein reductase] + Oxygen <=> Kaur-16-en-18-ol + [Oxidized NADPH---hemoprotein reductase] + H2O (R06291, EC 1.14.14.86). Catalysed by ent-kaurene oxidase: 104803409, 104806957.
4. Kaur-16-en-18-ol <=> Kaur-16-en-18-al. Kaur-16-en-18-ol + [Reduced NADPH---hemoprotein reductase] + Oxygen <=> Kaur-16-en-18-al + [Oxidized NADPH---hemoprotein reductase] + 2 H2O (R06292, EC 1.14.14.86). Catalysed by ent-kaurene oxidase: 104803409, 104806957.
5. Kaur-16-en-18-al <=> Kaur-16-en-18-oic acid. Kaur-16-en-18-al + [Reduced NADPH---hemoprotein reductase] + Oxygen <=> Kaur-16-en-18-oic acid + [Oxidized NADPH---hemoprotein reductase] + H2O (R06293, EC 1.14.14.86). Catalysed by ent-kaurene oxidase: 104803409, 104806957.
6. Kaur-16-en-18-oic acid <=> ent-7alpha-Hydroxykaur-16-en-19-oic acid. Kaur-16-en-18-oic acid + [Reduced NADPH---hemoprotein reductase] + Oxygen <=> ent-7alpha-Hydroxykaur-16-en-19-oic acid + [Oxidized NADPH---hemoprotein reductase] + H2O (R06294, EC 1.14.14.107). Catalysed by ent-kaurenoic acid monooxygenase: 104826149.
7. ent-7alpha-Hydroxykaur-16-en-19-oic acid <=> Gibberellin A12 aldehyde. ent-7alpha-Hydroxykaur-16-en-19-oic acid + [Reduced NADPH---hemoprotein reductase] + Oxygen <=> Gibberellin A12 aldehyde + [Oxidized NADPH---hemoprotein reductase] + 2 H2O (R06295, EC 1.14.14.107). Catalysed by ent-kaurenoic acid monooxygenase: 104826149.
8. Gibberellin A12 aldehyde <=> Gibberellin A12. Gibberellin A12 aldehyde + [Reduced NADPH---hemoprotein reductase] + Oxygen <=> Gibberellin A12 + [Oxidized NADPH---hemoprotein reductase] + H2O (R06297, EC 1.14.14.107). Catalysed by ent-kaurenoic acid monooxygenase: 104826149.

[Reaction sequence 29]
1. Gibberellin A12 <=> Gibberellin A15 open lactone. Gibberellin A12 + 2-Oxoglutarate + Oxygen <=> Gibberellin A15 open lactone + Succinate + CO2 (R06322, EC 1.14.11.12). Catalysed by gibberellin-44 dioxygenase: 104804476, 104811498, 104818267, 104827543.
2. Gibberellin A15 open lactone <=> Gibberellin A24. Gibberellin A15 open lactone + 2-Oxoglutarate + Oxygen <=> Gibberellin A24 + Succinate + CO2 + H2O (R06323, EC 1.14.11.12). Catalysed by gibberellin-44 dioxygenase: 104804476, 104811498, 104818267, 104827543.
3. Gibberellin A24 <=> Gibberellin A9. Gibberellin A24 <=> Gibberellin A9 + CO2 (R06326, EC 1.14.11.12). Catalysed by gibberellin-44 dioxygenase: 104804476, 104811498, 104818267, 104827543.
4. Gibberellin A9 <=> Gibberellin A4. Gibberellin A9 + 2-Oxoglutarate + Oxygen <=> Gibberellin A4 + Succinate + CO2 (R06336, EC 1.14.11.15). Catalysed by gibberellin 3beta-dioxygenase: 104799656, 104808214, 104812480, 104812481.
5. New starting compound: Gibberellin A53 <=> Gibberellin A44 diacid. Gibberellin A53 + 2-Oxoglutarate + Oxygen <=> Gibberellin A44 diacid + Succinate + CO2 (R05097, EC 1.14.11.12). Catalysed by gibberellin-44 dioxygenase: 104804476, 104811498, 104818267, 104827543.
6. Gibberellin A44 diacid <=> Gibberellin A19. Gibberellin A44 diacid + 2-Oxoglutarate + Oxygen <=> Gibberellin A19 + Succinate + CO2 + H2O (R03806, EC 1.14.11.12). Catalysed by gibberellin-44 dioxygenase: 104804476, 104811498, 104818267, 104827543.
7. Gibberellin A19 <=> Gibberellin A20. Gibberellin A19 + 2 2-Oxoglutarate + 2 Oxygen <=> Gibberellin A20 + 3 CO2 + 2 Succinate + H2O (R03807, EC 1.14.11.12). Catalysed by gibberellin-44 dioxygenase: 104804476, 104811498, 104818267, 104827543.
8. Gibberellin A20 <=> Gibberellin A1. Gibberellin A20 + 2-Oxoglutarate + Oxygen <=> Gibberellin A1 + Succinate + CO2 (R03009, EC 1.14.11.15). Catalysed by gibberellin 3beta-dioxygenase: 104799656, 104808214, 104812480, 104812481.

[Reaction sequence 30]
1. Phosphoenolpyruvate + D-Erythrose 4-phosphate <=> 2-Dehydro-3-deoxy-D-arabino-heptonate 7-phosphate. Phosphoenolpyruvate + D-Erythrose 4-phosphate + H2O <=> 2-Dehydro-3-deoxy-D-arabino-heptonate 7-phosphate + Orthophosphate (R01826, EC 2.5.1.54). Catalysed by 3-deoxy-7-phosphoheptulonate synthase: 104807679, 104809720, 104819502, 104824788.
2. 2-Dehydro-3-deoxy-D-arabino-heptonate 7-phosphate <=> 3-Dehydroquinate. 2-Dehydro-3-deoxy-D-arabino-heptonate 7-phosphate <=> 3-Dehydroquinate + Orthophosphate (R03083, EC 4.2.3.4). Catalysed by 3-dehydroquinate synthase: 104821339.
3. 3-Dehydroquinate <=> 3-Dehydroshikimate. 3-Dehydroquinate <=> 3-Dehydroshikimate + H2O (R03084, EC 4.2.1.10). Catalysed by 3-dehydroquinate dehydratase / shikimate dehydrogenase: 104818839.
4. 3-Dehydroshikimate <=> Shikimate. Shikimate + NADP+ <=> 3-Dehydroshikimate + NADPH + H+ (R02413, EC 1.1.1.25). Catalysed by 3-dehydroquinate dehydratase / shikimate dehydrogenase: 104818839.
5. Shikimate <=> Shikimate 3-phosphate. ATP + Shikimate <=> ADP + Shikimate 3-phosphate (R02412, EC 2.7.1.71). Catalysed by shikimate kinase: 104807723, 104824858.
6. Shikimate 3-phosphate <=> 5-O-(1-Carboxyvinyl)-3-phosphoshikimate. Phosphoenolpyruvate + Shikimate 3-phosphate <=> Orthophosphate + 5-O-(1-Carboxyvinyl)-3-phosphoshikimate (R03460, EC 2.5.1.19). Catalysed by 3-phosphoshikimate 1-carboxyvinyltransferase: 104817242.
7. 5-O-(1-Carboxyvinyl)-3-phosphoshikimate <=> Chorismate. 5-O-(1-Carboxyvinyl)-3-phosphoshikimate <=> Chorismate + Orthophosphate (R01714, EC 4.2.3.5). Catalysed by chorismate synthase: 104827296.

[Reaction sequence 31]
1. Acetyl-CoA <=> Acetoacetyl-CoA. Reaction R00238 (104812791, 104819035, 104801047, 104818944, 104826110), as in step 28 of reaction sequence 2.
2. Acetoacetyl-CoA + Acetyl-CoA <=> (S)-3-Hydroxy-3-methylglutaryl-CoA. (S)-3-Hydroxy-3-methylglutaryl-CoA + CoA <=> Acetyl-CoA + H2O + Acetoacetyl-CoA (R01978, EC 2.3.3.10). Catalysed by hydroxymethylglutaryl-CoA synthase: 104806363, 104809428, 104814221.
3. (S)-3-Hydroxy-3-methylglutaryl-CoA <=> (R)-Mevalonate. (R)-Mevalonate + CoA + 2 NADP+ <=> (S)-3-Hydroxy-3-methylglutaryl-CoA + 2 NADPH + 2 H+ (R02082, EC 1.1.1.34). Catalysed by hydroxymethylglutaryl-CoA reductase (NADPH): 104807413, 104809909, 104812013, 104819699.
4. (R)-Mevalonate <=> (R)-5-Phosphomevalonate. ATP + (R)-Mevalonate <=> ADP + (R)-5-Phosphomevalonate (R02245, EC 2.7.1.36). Catalysed by mevalonate kinase: 104802807.
5. (R)-5-Phosphomevalonate <=> (R)-5-Diphosphomevalonate. ATP + (R)-5-Phosphomevalonate <=> ADP + (R)-5-Diphosphomevalonate (R03245, EC 2.7.4.2). Catalysed by phosphomevalonate kinase: 104798509, 104814405.
6. (R)-5-Diphosphomevalonate <=> Isopentenyl diphosphate. ATP + (R)-5-Diphosphomevalonate <=> ADP + Orthophosphate + Isopentenyl diphosphate + CO2 (R01121, EC 4.1.1.33). Catalysed by diphosphomevalonate decarboxylase: 104811335, 104824218.
7. Isopentenyl diphosphate <=> Dimethylallyl diphosphate. Reaction R01123 (104802955, 104820922), as in step 8 of reaction sequence 23.

[Reaction sequence 32]
1. Chorismate <=> Anthranilate. Chorismate + Ammonia <=> Anthranilate + Pyruvate + H2O (R00985, EC 4.1.3.27). Catalysed by anthranilate synthase component I: 104800726, 104810219, 104816555; anthranilate synthase component II: 104809791. Alternatively: Chorismate + L-Glutamine <=> Anthranilate + Pyruvate + L-Glutamate (R00986, EC 4.1.3.27). Catalysed by anthranilate synthase component I: 104800726, 104810219, 104816555; anthranilate synthase component II: 104809791.
2. Anthranilate <=> N-(5-Phospho-D-ribosyl)anthranilate. N-(5-Phospho-D-ribosyl)anthranilate + Diphosphate <=> Anthranilate + 5-Phospho-alpha-D-ribose 1-diphosphate (R01073, EC 2.4.2.18). Catalysed by anthranilate phosphoribosyltransferase: 104820782.
3. N-(5-Phospho-D-ribosyl)anthranilate <=> 1-(2-Carboxyphenylamino)-1-deoxy-D-ribulose 5-phosphate (R03509, EC 5.3.1.24). Catalysed by phosphoribosylanthranilate isomerase: 104816542.
4. 1-(2-Carboxyphenylamino)-1-deoxy-D-ribulose 5-phosphate <=> Indoleglycerol phosphate. 1-(2-Carboxyphenylamino)-1-deoxy-D-ribulose 5-phosphate <=> Indoleglycerol phosphate + CO2 + H2O (R03508, EC 4.1.1.48). Catalysed by indole-3-glycerol phosphate synthase: 104798677, 104808841, 104819033.
5. Indoleglycerol phosphate <=> L-Tryptophan. L-Serine + Indoleglycerol phosphate <=> L-Tryptophan + D-Glyceraldehyde 3-phosphate + H2O (R02722, EC 4.2.1.20). Catalysed by tryptophan synthase alpha chain: 104804695, 104824174, 104825984; tryptophan synthase beta chain: 104813419, 104817648, 104818871; tryptophan synthase beta chain: 104823868.

[Reaction sequence 33]
1. L-Glutamate <=> N-Acetyl-L-glutamate. Acetyl-CoA + L-Glutamate <=> CoA + N-Acetyl-L-glutamate (R00259, EC 2.3.1.1). Catalysed by glutamate N-acetyltransferase / amino-acid N-acetyltransferase: 104815237; amino-acid N-acetyltransferase: 104804210.
2. N-Acetyl-L-glutamate <=> N-Acetyl-L-glutamate 5-phosphate. ATP + N-Acetyl-L-glutamate <=> ADP + N-Acetyl-L-glutamate 5-phosphate (R02649, EC 2.7.2.8). Catalysed by acetylglutamate kinase: 104802261.
3. N-Acetyl-L-glutamate 5-phosphate <=> N-Acetyl-L-glutamate 5-semialdehyde. N-Acetyl-L-glutamate 5-semialdehyde + Orthophosphate + NADP+ <=> N-Acetyl-L-glutamate 5-phosphate + NADPH + H+ (R03443, EC 1.2.1.38). Catalysed by N-acetyl-gamma-glutamyl-phosphate reductase: 104814570.
4. N-Acetyl-L-glutamate 5-semialdehyde <=> N-Acetylornithine. N-Acetylornithine + 2-Oxoglutarate <=> N-Acetyl-L-glutamate 5-semialdehyde + L-Glutamate (R02283, EC 2.6.1.11). Catalysed by acetylornithine aminotransferase: 104812451, 104813578.
5. N-Acetylornithine <=> L-Ornithine. N-Acetylornithine + H2O <=> Acetate + L-Ornithine (R00669, EC 3.5.1.14, 3.5.1.16). Catalysed by acetylornithine deacetylase: 104827763; aminoacylase: 104817223, 104824731. Alternatively: N-Acetylornithine + L-Glutamate <=> L-Ornithine + N-Acetyl-L-glutamate (R02282, EC 2.3.1.35). Catalysed by glutamate N-acetyltransferase / amino-acid N-acetyltransferase: 104815237.

[Reaction sequence 34]
1. Uracil <=> 5,6-Dihydrouracil. 5,6-Dihydrouracil + NADP+ <=> Uracil + NADPH + H+ (R00978, EC 1.3.1.2). Catalysed by dihydropyrimidine dehydrogenase (NADP+): 104820334.
2. 5,6-Dihydrouracil <=> 3-Ureidopropionate. 5,6-Dihydrouracil + H2O <=> 3-Ureidopropionate (R02269, EC 3.5.2.2). Catalysed by dihydropyrimidinase: 104811202.
3. 3-Ureidopropionate <=> beta-Alanine. 3-Ureidopropionate + H2O <=> beta-Alanine + CO2 + Ammonia (R00905, EC 3.5.1.6). Catalysed by beta-ureidopropionase: 104818523.
4. New starting compound: Thymine <=> (R)-5,6-Dihydrothymine. (R)-5,6-Dihydrothymine + NADP+ <=> Thymine + NADPH + H+ (R01415, EC 1.3.1.2). Catalysed by dihydropyrimidine dehydrogenase (NADP+): 104820334.
5. (R)-5,6-Dihydrothymine <=> (R)-3-Ureidoisobutyrate. (R)-5,6-Dihydrothymine + H2O <=> (R)-3-Ureidoisobutyrate (R03055, EC 3.5.2.2). Catalysed by dihydropyrimidinase: 104811202.
6. (R)-3-Ureidoisobutyrate <=> (R)-3-Amino-2-methylpropanoate. (R)-3-Ureidoisobutyrate + H2O <=> (R)-3-Amino-2-methylpropanoate + CO2 + Ammonia (R04666, EC 3.5.1.6). Catalysed by beta-ureidopropionase: 104818523.

[Reaction sequence 35]
1. Acetyl-CoA + Oxaloacetate <=> Citrate. Reaction R00351 (104802267, 104803095, 104817150), as in step 1 of reaction sequence 26.
2. Citrate <=> cis-Aconitate. Reaction R01325 (104804279, 104806229, 104808872), as in step 2 of reaction sequence 26.
3. cis-Aconitate <=> Isocitrate. Reaction R01900 (104804279, 104806229, 104808872), as in step 2 of reaction sequence 26.
4. Isocitrate <=> Glyoxylate. Isocitrate <=> Succinate + Glyoxylate (R00479, EC 4.1.3.1). Catalysed by isocitrate/methylisocitrate lyase: 104808494.
5. Acetyl-CoA + Glyoxylate <=> (S)-Malate. (S)-Malate + CoA <=> Acetyl-CoA + H2O + Glyoxylate (R00472, EC 2.3.3.9). Catalysed by malate synthase: 104825008.
6. (S)-Malate <=> Oxaloacetate. (S)-Malate + NAD+ <=> Oxaloacetate + NADH + H+ (R00342, EC 1.1.1.37). Catalysed by malate dehydrogenase: 104801085, 104806834, 104808620, 104826085; malate dehydrogenase: 104799628, 104804850, 104807857, 104815567, 104818455, 104821420.

[Reaction sequence 36]
1. Phosphoenolpyruvate <=> Oxaloacetate. Orthophosphate + Oxaloacetate <=> H2O + Phosphoenolpyruvate + CO2 (R00345, EC 4.1.1.31). Catalysed by phosphoenolpyruvate carboxylase: 104802255, 104804737, 104808410, 104815570, 104822563, 104823477.
2. Oxaloacetate <=> L-Aspartate. L-Aspartate + 2-Oxoglutarate <=> Oxaloacetate + L-Glutamate (R00355, EC 2.6.1.1). Catalysed by aspartate aminotransferase, chloroplastic: 104804501; aspartate aminotransferase, cytoplasmic: 104799079, 104808487; aspartate aminotransferase, mitochondrial: 104799572, 104800835, 104806627.
3. L-Aspartate <=> Oxaloacetate. Reaction R00355 (104804501, 104799079, 104808487, 104799572, 104800835, 104806627), as in step 2 of reaction sequence 36.
4. Oxaloacetate <=> (S)-Malate. Reaction R00342 (104801085, 104806834, 104808620, 104826085, 104799628, 104804850, 104807857, 104815567, 104818455, 104821420), as in step 6 of reaction sequence 35.
5. (S)-Malate <=> Pyruvate. (S)-Malate + NAD+ <=> Pyruvate + CO2 + NADH + H+ (R00214, EC 1.1.1.39). Catalysed by malate dehydrogenase (decarboxylating): 104801455, 104817017, 104821820.
6. Pyruvate <=> L-Alanine. L-Alanine + 2-Oxoglutarate <=> Pyruvate + L-Glutamate (R00258, EC 2.6.1.2). Catalysed by alanine transaminase: 104812273; glutamate--glyoxylate aminotransferase: 104822983.
7. L-Alanine <=> Pyruvate. Reaction R00258 (104812273, 104822983), as in step 6 of reaction sequence 36.
8. Pyruvate <=> Phosphoenolpyruvate. ATP + Pyruvate + Orthophosphate <=> AMP + Phosphoenolpyruvate + Diphosphate (R00206, EC 2.7.9.1). Catalysed by pyruvate, orthophosphate dikinase: 104820228.

[Reaction sequence 37]
1. UDP <=> dUDP. Reaction R02018 (104807732, 104824831, 104805326, 104822508, 104823984), as in step 7 of reaction sequence 25.
2. dUDP <=> dUTP. Reaction R02331 (104806438, 104815110, 104816997, 104818193, 104821505), as in step 8 of reaction sequence 25.
3. dUTP <=> dUMP. dUTP + H2O <=> dUMP + Diphosphate (R02100, EC 3.6.1.23). Catalysed by dUTP diphosphatase: 104813208.
4. dUMP <=> dTMP. dUMP + 5,10-Methylenetetrahydrofolate <=> Dihydrofolate + dTMP (R02101, EC 2.1.1.45). Catalysed by dihydrofolate reductase / thymidylate synthase: 104807303, 104819616, 104824813.
5. dTMP <=> dTDP. ATP + dTMP <=> ADP + dTDP (R02094, EC 2.7.4.9). Catalysed by dTMP kinase: 104810770.
6. dTDP <=> dTTP. ATP + dTDP <=> ADP + dTTP (R02093, EC 2.7.4.6). Catalysed by nucleoside-diphosphate kinase: 104806438, 104815110, 104816997, 104818193, 104821505.

[Reaction sequence 38 (genes listed for only part of it)]
1. Glycine + NAD+ <=> ADP-5-ethyl-4-methylthiazole-2-carboxylate. NAD+ + Glycine + [Protein]-L-cysteine <=> ADP-5-ethyl-4-methylthiazole-2-carboxylate + Nicotinamide + [Protein]-dehydroalanine + 3 H2O (R10685, EC 2.4.2.60). Catalysed by cysteine-dependent adenosine diphosphate thiazole synthase: 104817652.
2. ADP-5-ethyl-4-methylthiazole-2-carboxylate <=> 2-(2-Carboxy-4-methylthiazol-5-yl)ethyl phosphate. Reaction R10711. No gene is listed for this step.
3. New starting compound: Aminoimidazole ribotide <=> 4-Amino-2-methyl-5-(phosphooxymethyl)pyrimidine. Aminoimidazole ribotide + S-Adenosyl-L-methionine <=> 4-Amino-2-methyl-5-(phosphooxymethyl)pyrimidine + 5'-Deoxyadenosine + L-Methionine + Formate + CO (R03472, EC 4.1.99.17). Catalysed by phosphomethylpyrimidine synthase: 104800721.
4. 4-Amino-2-methyl-5-(phosphooxymethyl)pyrimidine <=> 4-Amino-5-hydroxymethyl-2-methylpyrimidine diphosphate. ATP + 4-Amino-2-methyl-5-(phosphooxymethyl)pyrimidine <=> ADP + 4-Amino-5-hydroxymethyl-2-methylpyrimidine diphosphate (R04509, EC 2.7.4.7). Catalysed by hydroxymethylpyrimidine kinase / phosphomethylpyrimidine kinase / thiamine-phosphate diphosphorylase: 104806870.
5. 4-Amino-5-hydroxymethyl-2-methylpyrimidine diphosphate + 2-(2-Carboxy-4-methylthiazol-5-yl)ethyl phosphate <=> Thiamin monophosphate. 4-Amino-5-hydroxymethyl-2-methylpyrimidine diphosphate + 2-(2-Carboxy-4-methylthiazol-5-yl)ethyl phosphate <=> Thiamin monophosphate + Diphosphate + CO2 (R10712, EC 2.5.1.3). Catalysed by hydroxymethylpyrimidine kinase / phosphomethylpyrimidine kinase / thiamine-phosphate diphosphorylase: 104806870.
6. Thiamin monophosphate <=> Thiamine. Thiamin monophosphate + H2O <=> Thiamine + Orthophosphate (R02135, EC 3.1.3.100). Catalysed by ribosome biogenesis GTPase / thiamine phosphate phosphatase: 104807593; thiamine phosphate phosphatase / amino-HMP aminohydrolase: 104821538, 104823789.
7. Thiamine <=> Thiamin diphosphate. ATP + Thiamine <=> AMP + Thiamin diphosphate (R00619, EC 2.7.6.2). Catalysed by thiamine pyrophosphokinase: 104825974.

[Reaction sequence 39]
1. IMP <=> Xanthosine 5'-phosphate. IMP + NAD+ + H2O <=> Xanthosine 5'-phosphate + NADH + H+ (R01130, EC 1.1.1.205). Catalysed by IMP dehydrogenase: 104812383.
2. Xanthosine 5'-phosphate <=> GMP. ATP + Xanthosine 5'-phosphate + Ammonia <=> AMP + Diphosphate + GMP (R01230, EC 6.3.5.2). Catalysed by GMP synthase (glutamine-hydrolysing): 104809396, 104817993. Alternatively: ATP + Xanthosine 5'-phosphate + L-Glutamine + H2O <=> AMP + Diphosphate + GMP + L-Glutamate (R01231, EC 6.3.5.2). Catalysed by GMP synthase (glutamine-hydrolysing): 104809396, 104817993.
3. GMP <=> GDP. ATP + GMP <=> ADP + GDP (R00332, EC 2.7.4.8). Catalysed by guanylate kinase: 104802208, 104822316, 104824454.
4. GDP <=> GTP. ATP + GDP <=> ADP + GTP (R00330, EC 2.7.4.6). Catalysed by nucleoside-diphosphate kinase: 104806438, 104815110, 104816997, 104818193, 104821505.

[Reaction sequence 40]
1. UMP <=> UDP. ATP + UMP <=> ADP + UDP (R00158, EC 2.7.4.14, 2.7.4.22). Catalysed by uridylate kinase: 104820422, 104821855; UMP-CMP kinase: 104802766, 104818771, 104822293, 104825067.
2. UDP <=> UTP. ATP + UDP <=> ADP + UTP (R00156, EC 2.7.4.6). Catalysed by nucleoside-diphosphate kinase: 104806438, 104815110, 104816997, 104818193, 104821505.
3. UTP <=> CTP. ATP + UTP + Ammonia <=> ADP + Orthophosphate + CTP (R00571, EC 6.3.4.2). Catalysed by CTP synthase: 104811981, 104812695, 104814334, 104815924, 104816140, 104825947, 104826408. Alternatively: ATP + UTP + L-Glutamine + H2O <=> ADP + Orthophosphate + CTP + L-Glutamate (R00573, EC 6.3.4.2). Catalysed by CTP synthase: 104811981, 104812695, 104814334, 104815924, 104816140, 104825947, 104826408.
4. CTP <=> CDP. ATP + CDP <=> ADP + CTP (R00570, EC 2.7.4.6). Catalysed by nucleoside-diphosphate kinase: 104806438, 104815110, 104816997, 104818193, 104821505.

[Reaction sequence 41]
1. L-Phenylalanine <=> trans-Cinnamate. Reaction R00697 (104805263, 104806492, 104816418, 104823458), as in step 1 of reaction sequence 7.
2. trans-Cinnamate <=> 4-Coumarate. Reaction R02253 (104800793, 104808912, 104815827), as in step 2 of reaction sequence 7.
3. 4-Coumarate <=> p-Coumaroyl-CoA. Reaction R01616 (104798452, 104799669, 104806267, 104807135, 104812629, 104815164, 104817929, 104821776), as in step 4 of reaction sequence 7.
4. p-Coumaroyl-CoA <=> Naringenin chalcone. p-Coumaroyl-CoA + 3 Malonyl-CoA <=> Naringenin chalcone + 4 CoA + 3 CO2 (R01613, EC 2.3.1.74). Catalysed by chalcone synthase: 104801099, 104801109, 104803980, 104822426.
5. Naringenin chalcone <=> Naringenin. Naringenin <=> Naringenin chalcone (R02446, EC 5.5.1.6). Catalysed by chalcone isomerase: 104816513, 104825165.

[Reaction sequence 42]
1. L-Tyrosine <=> 3-(4-Hydroxyphenyl)pyruvate. L-Tyrosine + 2-Oxoglutarate <=> 3-(4-Hydroxyphenyl)pyruvate + L-Glutamate (R00734, EC 2.6.1.1, 2.6.1.5, 2.6.1.9). Catalysed by aspartate aminotransferase, chloroplastic: 104804501; tyrosine aminotransferase: 104799934, 104811878, 104824693; histidinol-phosphate aminotransferase: 104800109; aspartate aminotransferase, cytoplasmic: 104799079, 104808487; aspartate aminotransferase, mitochondrial: 104799572, 104800835, 104806627; bifunctional aspartate aminotransferase and glutamate/aspartate-prephenate aminotransferase: 104824869.
2. 3-(4-Hydroxyphenyl)pyruvate <=> Homogentisate. 3-(4-Hydroxyphenyl)pyruvate + Oxygen <=> Homogentisate + CO2 (R02521, EC 1.13.11.27). Catalysed by 4-hydroxyphenylpyruvate dioxygenase: 104815838.
3. Homogentisate <=> 4-Maleylacetoacetate. Homogentisate + Oxygen <=> 4-Maleylacetoacetate (R02519, EC 1.13.11.5). Catalysed by homogentisate 1,2-dioxygenase: 104811882.
4. 4-Maleylacetoacetate <=> 4-Fumarylacetoacetate (R03181, EC 5.2.1.2). Catalysed by maleylacetoacetate isomerase: 104801774.
5. 4-Fumarylacetoacetate <=> Acetoacetate + Fumarate. Acetoacetate + Fumarate <=> 4-Fumarylacetoacetate + H2O (R01364, EC 3.7.1.2). Catalysed by fumarylacetoacetase: 104809472.

[Reaction sequence 43]
1. L-Aspartate <=> Iminoaspartate. L-Aspartate + Oxygen <=> Iminoaspartate + Hydrogen peroxide (R00481, EC 1.4.3.16). Catalysed by L-aspartate oxidase: 104821074.
2. Iminoaspartate <=> Quinolinate. Quinolinate + 2 H2O + Orthophosphate <=> Iminoaspartate + Glycerone phosphate (R04292, EC 2.5.1.72). Catalysed by quinolinate synthase: 104824992.
3. Quinolinate <=> Nicotinate D-ribonucleotide. Nicotinate D-ribonucleotide + Diphosphate + CO2 <=> Quinolinate + 5-Phospho-alpha-D-ribose 1-diphosphate (R03348, EC 2.4.2.19). Catalysed by nicotinate-nucleotide pyrophosphorylase (carboxylating): 104805057.
4. Nicotinate D-ribonucleotide <=> Deamino-NAD+. ATP + Nicotinate D-ribonucleotide <=> Diphosphate + Deamino-NAD+ (R03005, EC 2.7.7.1, 2.7.7.18). Catalysed by nicotinamide mononucleotide adenylyltransferase: 104811668.
5. Deamino-NAD+ <=> NAD+. ATP + Deamino-NAD+ + L-Glutamine + H2O <=> AMP + Diphosphate + NAD+ + L-Glutamate (R00257, EC 6.3.5.1). Catalysed by NAD+ synthase (glutamine-hydrolysing): 104823616.

[Reaction sequence 44]
1. Pantothenate <=> D-4'-Phosphopantothenate. ATP + Pantothenate <=> ADP + D-4'-Phosphopantothenate (R03018, EC 2.7.1.33). Catalysed by type II pantothenate kinase: 104824552.
2. D-4'-Phosphopantothenate <=> (R)-4'-Phosphopantothenoyl-L-cysteine. ATP + D-4'-Phosphopantothenate + L-Cysteine <=> AMP + Diphosphate + (R)-4'-Phosphopantothenoyl-L-cysteine (R04230, EC 6.3.2.51). Catalysed by phosphopantothenate---cysteine ligase (ATP): 104813137.
3. (R)-4'-Phosphopantothenoyl-L-cysteine <=> Pantetheine 4'-phosphate. (R)-4'-Phosphopantothenoyl-L-cysteine <=> Pantetheine 4'-phosphate + CO2 (R03269, EC 4.1.1.36). Catalysed by phosphopantothenoylcysteine decarboxylase: 104812168, 104820352.
4. Pantetheine 4'-phosphate <=> Dephospho-CoA. ATP + Pantetheine 4'-phosphate <=> Diphosphate + Dephospho-CoA (R03035, EC 2.7.7.3). Catalysed by pantetheine-phosphate adenylyltransferase: 104804237, 104807464.
5. Dephospho-CoA <=> CoA. ATP + Dephospho-CoA <=> ADP + CoA (R00130, EC 2.7.1.24). Catalysed by dephospho-CoA kinase: 104815283.

[Reaction sequence 45]
1. Pimeloyl-[acyl-carrier protein] <=> 8-Amino-7-oxononanoate. Pimeloyl-[acyl-carrier protein] + L-Alanine <=> 8-Amino-7-oxononanoate + Acyl-carrier protein + CO2 (R10124, EC 2.3.1.47). Catalysed by 8-amino-7-oxononanoate synthase: 104811531.
2. New starting compound: Pimeloyl-CoA <=> 8-Amino-7-oxononanoate. Pimeloyl-CoA + L-Alanine <=> 8-Amino-7-oxononanoate + CoA + CO2 (R03210, EC 2.3.1.47). Catalysed by 8-amino-7-oxononanoate synthase: 104811531.
3. 8-Amino-7-oxononanoate <=> 7,8-Diaminononanoate. S-Adenosyl-L-methionine + 8-Amino-7-oxononanoate <=> S-Adenosyl-4-methylthio-2-oxobutanoate + 7,8-Diaminononanoate (R03231, EC 2.6.1.62). Catalysed by bifunctional dethiobiotin synthetase / spermidine---8-amino-7-oxononanoate transaminase: 104811804.
4. 7,8-Diaminononanoate <=> Dethiobiotin. ATP + 7,8-Diaminononanoate + CO2 <=> ADP + Orthophosphate + Dethiobiotin (R03182, EC 6.3.3.3). Catalysed by bifunctional dethiobiotin synthetase / spermidine---8-amino-7-oxononanoate transaminase: 104811804.
5. Dethiobiotin <=> Biotin. Dethiobiotin + Sulfur donor + 2 S-Adenosyl-L-methionine + 2 e- + 2 H+ <=> Biotin + 2 L-Methionine + 2 5'-Deoxyadenosine (R01078, EC 2.8.1.6). Catalysed by biotin synthase: 104803617.

[Reaction sequence 46]
1. Palmitoyl-CoA <=> 3-Dehydrosphinganine. Palmitoyl-CoA + L-Serine <=> 3-Dehydrosphinganine + CoA + CO2 (R01281, EC 2.3.1.50). Catalysed by serine palmitoyltransferase: 104798919, 104804240, 104807468.
2. 3-Dehydrosphinganine <=> Sphinganine. Sphinganine + NADP+ <=> 3-Dehydrosphinganine + NADPH + H+ (R02978, EC 1.1.1.102). Catalysed by 3-dehydrosphinganine reductase: 104818806, 104822305.
3. Sphinganine <=> Dihydroceramide. Acyl-CoA + Sphinganine <=> CoA + Dihydroceramide (R06517, EC 2.3.1.291, 2.3.1.297). Catalysed by very-long-chain ceramide synthase: 104801840, 104805228, 104821980; ceramide synthase: 104803454, 104818546.
4. Dihydroceramide <=> N-Acylsphingosine. Dihydroceramide + 2 Ferrocytochrome b5 + Oxygen + 2 H+ <=> N-Acylsphingosine + 2 Ferricytochrome b5 + 2 H2O (R06519, EC 1.14.19.17). Catalysed by sphingolipid 4-desaturase/C4-monooxygenase: 104806290, 104812890.
5. N-Acylsphingosine <=> Sphingosine. N-Acylsphingosine + H2O <=> Fatty acid + Sphingosine (R01494, EC 3.5.1.23). Catalysed by neutral ceramidase: 104805725, 104814899, 104815800.

[Reaction sequence 47]
1. (Glc)3 (GlcNAc)2 (Man)9 (Asn)1 <=> (Glc)2 (GlcNAc)2 (Man)9 (Asn)1. H2O + G00009 <=> beta-D-Glucose + G00171 (R05979, EC 3.2.1.106). Catalysed by mannosyl-oligosaccharide glucosidase: 104807884.
2. (Glc)2 (GlcNAc)2 (Man)9 (Asn)1 <=> (Glc)1 (GlcNAc)2 (Man)9 (Asn)1. H2O + G00171 <=> D-Glucose + G00010 (R05980, EC 3.2.1.207). Catalysed by mannosyl-oligosaccharide alpha-1,3-glucosidase: 104800181, 104818415.
3. (Glc)1 (GlcNAc)2 (Man)9 (Asn)1 <=> (GlcNAc)2 (Man)9 (Asn)1. H2O + G00010 <=> D-Glucose + G00011 (R05981, EC 3.2.1.207). Catalysed by mannosyl-oligosaccharide alpha-1,3-glucosidase: 104800181, 104818415.
4. (GlcNAc)2 (Man)9 (Asn)1 <=> (GlcNAc)2 (Man)8 (Asn)1. H2O + G00011 <=> D-Mannose + G10694 (R06722, EC 3.2.1.209). Catalysed by endoplasmic reticulum Man9GlcNAc2 1,2-alpha-mannosidase: 104812670.
5. (GlcNAc)2 (Man)8 (Asn)1 <=> (GlcNAc)2 (Man)5 (Asn)1. G10694 + 3 H2O <=> G00012 + 3 D-Mannose (R12479, EC 3.2.1.113). Catalysed by mannosyl-oligosaccharide alpha-1,2-mannosidase: 104816866, 104821600.

[Reaction sequence 48]
1. D-Glucose 1-phosphate <=> UDP-glucose. UTP + D-Glucose 1-phosphate <=> Diphosphate + UDP-glucose (R00289, EC 2.7.7.64, 2.7.7.9). Catalysed by UTP--glucose-1-phosphate uridylyltransferase: 104802909, 104820859; UDP-sugar pyrophosphorylase: 104808371; UTP---glucose-1-phosphate uridylyltransferase: 104811372, 104824329.
2. UDP-glucose <=> Amylose. UDP-glucose + Amylose <=> UDP + Amylose (R00292, EC 2.4.1.242). Catalysed by granule-bound starch synthase: 104806459.
3. From the substrate of step 1: D-Glucose 1-phosphate <=> ADP-glucose. ATP + D-Glucose 1-phosphate <=> Diphosphate + ADP-glucose (R00948, EC 2.7.7.27). Catalysed by glucose-1-phosphate adenylyltransferase: 104800939, 104807741, 104808827, 104814141, 104822303, 104825923.
4. ADP-glucose <=> Amylose. ADP-glucose + Amylose <=> ADP + Amylose (R02421, EC 2.4.1.21, 2.4.1.242). Catalysed by starch synthase: 104798691, 104809504, 104812845, 104814933, 104822355; granule-bound starch synthase: 104806459.
5. Amylose <=> Starch (R02110, EC 2.4.1.18). Catalysed by 1,4-alpha-glucan branching enzyme: 104816366, 104817860, 104825424, 104826928.

[Reaction sequence 49]
1. GTP <=> (8S)-3',8-Cyclo-7,8-dihydroguanosine 5'-triphosphate. GTP + S-Adenosyl-L-methionine + Reduced acceptor <=> (8S)-3',8-Cyclo-7,8-dihydroguanosine 5'-triphosphate + 5'-Deoxyadenosine + L-Methionine + Acceptor (R09394, EC 4.1.99.22). Catalysed by GTP 3',8-cyclase: 104815880.
2. (8S)-3',8-Cyclo-7,8-dihydroguanosine 5'-triphosphate <=> Precursor Z. (8S)-3',8-Cyclo-7,8-dihydroguanosine 5'-triphosphate + H2O <=> Precursor Z + Diphosphate (R11372, EC 4.6.1.17). Catalysed by cyclic pyranopterin monophosphate synthase: 104801368.
3. Precursor Z <=> Molybdopterin. Precursor Z + 2 Thiocarboxy-[sulfur-carrier protein] <=> Molybdopterin + 2 Sulfur-carrier protein (R09395, EC 2.8.1.12). Catalysed by molybdopterin synthase catalytic subunit: 104808404.
4. Molybdopterin <=> Adenylated molybdopterin. ATP + Molybdopterin <=> Diphosphate + Adenylated molybdopterin (R09726, EC 2.7.7.75). Catalysed by gephyrin: 104799590.
5. Adenylated molybdopterin <=> Molybdoenzyme molybdenum cofactor. Adenylated molybdopterin + Molybdate <=> Molybdoenzyme molybdenum cofactor + AMP + H2O (R09735, EC 2.10.1.1). Catalysed by gephyrin: 104799590.

[Reaction sequence 50]
1. IMP <=> N6-(1,2-Dicarboxyethyl)-AMP. GTP + IMP + L-Aspartate <=> GDP + Orthophosphate + N6-(1,2-Dicarboxyethyl)-AMP (R01135, EC 6.3.4.4). Catalysed by adenylosuccinate synthase: 104802297, 104818772.
2. N6-(1,2-Dicarboxyethyl)-AMP <=> AMP. N6-(1,2-Dicarboxyethyl)-AMP <=> Fumarate + AMP (R01083, EC 4.3.2.2). Catalysed by adenylosuccinate lyase: 104806141.
3. AMP <=> ADP. ATP + AMP <=> 2 ADP (R00127, EC 2.7.4.3). Catalysed by adenylate kinase: 104798951, 104802376, 104807203, 104811598, 104815399, 104823444, 104824241, 104825011; adenylate kinase: 104799485, 104814839.
4. ADP <=> ATP. ATP + NDP <=> ADP + Nucleoside triphosphate (R00331, EC 2.7.4.6). Catalysed by nucleoside-diphosphate kinase: 104806438, 104815110, 104816997, 104818193, 104821505.

[Reaction sequence 51]
1. 9'-cis-Neoxanthin <=> Xanthoxin. 9'-cis-Neoxanthin + Oxygen <=> Xanthoxin + C25-Allenic-apo-aldehyde (R06952, EC 1.13.11.51). Catalysed by 9-cis-epoxycarotenoid dioxygenase: 104806131, 104806971, 104808725, 104810410, 104812288, 104814303, 104820653, 104822605.

This pathway is Metabolic pathways - Tarenaya hassleriana (spider flower).
KEGG pathway thj01100
